One subsystem of AGORA2 Staphylococcus aureus M1275, a genome-scale metabolic model of Staphylococcus aureus M1275, version 2.01: 8 reactions and 5 genes.

1. 1-deoxy-D-xylulose 5-phosphate synthase, EC 4.1.3.37
   Glyceraldehyde 3-phosphate + H+ + Pyruvate -> CO2 + 1-deoxy-D-xylulose 5-phosphate  (cytosol)

2. geranylgeranyltranstransferase, EC 2.5.1.81
   2-trans,6-trans,10-trans-geranylgeranyl diphosphate(3-) + Isopentenyl diphosphate -> all-trans-Pentaprenyl diphosphate + Diphosphate  (cytosol)
   Genes: WWI_RS11215 or WWI_RS11225

3. trans-pentaprenyltranstransferase, EC 2.5.1.90
   Isopentenyl diphosphate + all-trans-Pentaprenyl diphosphate -> all-trans-Hexaprenyl diphosphate + Diphosphate  (cytosol)
   Genes: WWI_RS11215 or WWI_RS11225

4. trans-hexaprenyltranstransferase, EC 2.5.1.30
   all-trans-Hexaprenyl diphosphate + Isopentenyl diphosphate -> all-trans-Heptaprenyl diphosphate + Diphosphate  (cytosol)
   Genes: WWI_RS11215 and WWI_RS11225

5. all-trans-Heptaprenyltransferase, EC 2.5.1.90
   all-trans-Heptaprenyl diphosphate + Isopentenyl diphosphate -> all-trans-Octaprenyl diphosphate + Diphosphate  (cytosol)

6. 2-C-methyl-D-erythritol 4-phosphate cytidylyltransferase, EC 2.7.7.60
   2-C-methyl-D-erythritol 4-phosphate + CTP + H+ -> 4-(cytidine 5-diphospho)-2-C-methyl-D-erythritol + Diphosphate  (cytosol)
   Genes: WWI_RS05095 or WWI_RS05075

7. 4-(cytidine 5-diphospho)-2-C-methyl-D-erythritol kinase, EC 2.7.1.148
   4-(cytidine 5-diphospho)-2-C-methyl-D-erythritol + ATP -> 2-phospho-4-(cytidine 5-diphospho)-2-C-methyl-D-erythritol + ADP + H+  (cytosol)
   Genes: WWI_RS06150

8. prenyl transferase, EC 2.5.1.30
   Farnesyl diphosphate + 4 Isopentenyl diphosphate -> all-trans-Heptaprenyl diphosphate + 4 Diphosphate  (cytosol)

Subsystem: Terpenoid backbone biosynthesis